Nucleotide salvage pathway in Escherichia coli O157 H7 str H093800014
Subsystem of AGORA2 Escherichia coli O157 H7 str H093800014, a genome-scale metabolic model of Escherichia coli O157 H7 str H093800014, version 2.01. It holds 4 reactions and 4 genes.

reaction | equation | compartment | EC | gene rule | PMID
Adenine Phosphoribosyltransferase | Adenine + 5-Phospho-alpha-D-ribose 1-diphosphate => AMP + Diphosphate | cytosol | 2.4.2.7, 2.4.2.8 | QZ19_RS05360 | -
Guanine Phosphoribosyltransferase | Guanine + 5-Phospho-alpha-D-ribose 1-diphosphate => GMP + Diphosphate | cytosol | 2.4.2.22, 2.4.2.7, 2.4.2.8 | QZ19_RS01155 or QZ19_RS15870 | -
Hypoxanthine Phosphoribosyltransferase (Hypoxanthine) | Hypoxanthine + 5-Phospho-alpha-D-ribose 1-diphosphate => IMP + Diphosphate | cytosol | 2.4.2.8 | QZ19_RS01155 | -
uracil phosphoribosyltransferase | 5-Phospho-alpha-D-ribose 1-diphosphate + uracil => Diphosphate + UMP | cytosol | 2.4.2.9 | QZ19_RS09830 and unknown gene | -

Genes: QZ19_RS05360, QZ19_RS01155, QZ19_RS15870, QZ19_RS09830